AGORA2 Corynebacterium ulcerans 809: Thiamine metabolism
Organism: Corynebacterium ulcerans 809
12 reactions and 12 genes.

1. 4-amino-2-methyl-5-phosphomethylpyrimidine synthetase (AMPMS2)
   5-amino-1-(5-phospho-D-ribosyl)imidazole + H2O + NAD+ => 4-Amino-2-methyl-5-phosphomethylpyrimidine + 2 Formate + 3 H+ + NADH  (cytosol)
   Genes: 945711.3.peg.1471
   MetaNetX MNXR68362

2. phosphomethylpyrimidine kinase (PMPK), EC 2.7.4.7
   4-Amino-2-methyl-5-phosphomethylpyrimidine + ATP => 2-Methyl-4-amino-5-hydroxymethylpyrimidine diphosphate + ADP  (cytosol)
   Genes: 945711.3.1477_18.peg
   MetaNetX MNXR69768

3. thiamine-phosphate diphosphorylase (TMPPP), EC 2.5.1.3
   2-Methyl-4-amino-5-hydroxymethylpyrimidine diphosphate + 4-Methyl-5-(2-phosphoethyl)-thiazole + H+ => Diphosphate + Thiamin monophosphate  (cytosol)
   Genes: 945711.3.peg.1472
   MetaNetX MNXR55960

4. thiamine-phosphate kinase (TMPK), EC 2.7.4.16
   ATP + Thiamin monophosphate => ADP + Thiamine diphosphate  (cytosol)
   Genes: g.3796.peg.43

5. Thiamine-phosphate diphosphorylase (TMPPP_1)
   2-Methyl-4-amino-5-hydroxymethylpyrimidine diphosphate + 4-Methyl-5-[2-(phosphonooxy)ethyl]-1,3-thiazole-2-carboxylate + 2 H+ <=> CO2 + Diphosphate + Thiamin monophosphate  (cytosol)
   Genes: 945711.3.1472_5.peg

6. 4-amino-2-methyl-5-phosphomethylpyrimidine synthetase (AMPMS3)
   5-amino-1-(5-phospho-D-ribosyl)imidazole + S-Adenosyl-L-methionine => 4-Amino-2-methyl-5-phosphomethylpyrimidine + carbon monoxide + 5-Deoxyadenosine + Formate + 2 H+ + L-methionine  (cytosol)
   Genes: 945711.3.1471_16.peg

7. Glycine oxidase (GLYO), EC 1.4.3.19
   Glycine + O2 => Hydrogen peroxide + Iminoglycine  (cytosol)
   Genes: 945711.3.1473.peg
   MetaNetX MNXR94114

8. Thiazole synthase (DXYTST)
   1-deoxy-D-xylulose 5-phosphate + Iminoglycine + Thiocarboxy-[ThiS protein] <=> 2-[(2R,5Z)-2-Carboxy-4-methylthiazol-5(2H)-ylidene]ethyl phosphate + 2 H2O + H+ + [ThiS protein]  (cytosol)
   Genes: 945711.3.1475.peg

9. GLYO1 (GLYO1i)
   Glycine + H2O + O2 => glyoxylate + Hydrogen peroxide + Ammonium  (cytosol)
   Genes: g.3796.peg.805

10. thiazole phosphate synthesis (THZPSN)
   ATP + L-cysteine + 1-deoxy-D-xylulose 5-phosphate + L-tyrosine => 4-Hydroxy-benzyl alcohol + 4-Methyl-5-(2-phosphoethyl)-thiazole + L-alanine + AMP + CO2 + H2O + H+ + Diphosphate  (cytosol)
   Genes: 945711.3.peg.1475
   MetaNetX MNXR69971

11. thiaminase (TMN), EC 3.5.99.2
   H2O + Thiamin => 4-Amino-5-hydroxymethyl-2-methylpyrimidine + 4-Methyl-5-(2-hydroxyethyl)-thiazole + H+  (cytosol)
   Genes: g.3796.peg.1881
   MetaNetX MNXR5106

12. hydroxymethylpyrimidine kinase (ATP) (HMPK1), EC 2.7.1.49
   4-Amino-5-hydroxymethyl-2-methylpyrimidine + ATP => 4-Amino-2-methyl-5-phosphomethylpyrimidine + ADP + H+  (cytosol)
   Genes: 945711.3.peg.1477
   MetaNetX MNXR2985

Genes: 945711.3.peg.1471, 945711.3.1471_16.peg, 945711.3.1475.peg, 945711.3.1473.peg, g.3796.peg.805, 945711.3.peg.1477, 945711.3.1477_18.peg, 945711.3.peg.1475, g.3796.peg.1881, g.3796.peg.43, 945711.3.peg.1472, 945711.3.1472_5.peg